Metabolic pathways - Corynebacterium comes (part 5 of 6)
KEGG pathway ccoe01100
Organism: Corynebacterium comes (Prokaryotes > Bacteria > Actinomycetota > Corynebacterium)
Derived from the reference map by orthology, which does not show that the pathway is active here.

Further reactions:
- Acetyl phosphate <=> Acetate. Acetyl phosphate + H2O <=> Acetate + Orthophosphate (R00317, EC 3.6.1.7). Catalysed by acylphosphatase: acyP (CETAM_08415).
- Pyruvate <=> Acetyl-CoA. Pyruvate + CoA + NAD+ <=> Acetyl-CoA + CO2 + NADH + H+ (R00209, EC 1.2.1.104). Catalysed by pyruvate dehydrogenase E1 component: aceE (CETAM_09300); dihydrolipoyl dehydrogenase: lpd; pyruvate dehydrogenase E2 component (dihydrolipoyllysine-residue acetyltransferase): aceF (CETAM_08950).
- Pyruvate <=> Acetyl-CoA. Acetyl-CoA + Formate <=> CoA + Pyruvate (R00212, EC 2.3.1.54). Catalysed by formate C-acetyltransferase: pflB2 (CETAM_06540).
- Pyruvate <=> L-Cysteine. L-Cysteine + H2O <=> Hydrogen sulfide + Pyruvate + Ammonia (R00782, EC 4.4.1.13). Catalysed by cysteine-S-conjugate beta-lyase: patB.
- L-Cystine <=> Thiocysteine. L-Cystine + H2O <=> Pyruvate + Ammonia + Thiocysteine (R02408, EC 4.4.1.13). Catalysed by cysteine-S-conjugate beta-lyase: patB.
- D-Alanine <=> D-Alanyl-D-alanine. ATP + 2 D-Alanine <=> ADP + Orthophosphate + D-Alanyl-D-alanine (R01150, EC 6.3.2.4). Catalysed by D-alanine-D-alanine ligase: ddl (CETAM_05925).
- Pyruvate <=> Mercaptopyruvate. Mercaptopyruvate + Thioredoxin <=> Hydrogen sulfide + Pyruvate + Thioredoxin disulfide (R03105, EC 2.8.1.2). Catalysed by thiosulfate/3-mercaptopyruvate sulfurtransferase: sseA1 (CETAM_03000), sseA2 (CETAM_06350), sseA3 (CETAM_12020).
- L-Cysteine + [Enzyme]-cysteine <=> [Enzyme]-S-sulfanylcysteine. [Enzyme]-cysteine + L-Cysteine <=> [Enzyme]-S-sulfanylcysteine + L-Alanine (R07460, EC 2.8.1.7). Catalysed by cysteine desulfurase: iscS (CETAM_05555).
- Phosphoenolpyruvate <=> Pyruvate. Nucleoside triphosphate + Pyruvate <=> NDP + Phosphoenolpyruvate (R02320, EC 2.7.1.40). Catalysed by pyruvate kinase: pyk1, pyk2.
- Oxaloacetate <=> L-Aspartate. L-Aspartate + H2O + Oxygen <=> Oxaloacetate + Ammonia + Hydrogen peroxide (R00357, EC 1.4.3.16). Catalysed by L-aspartate oxidase: nadB.
- 2-Oxoglutarate <=> Succinyl-CoA. 2-Oxoglutarate + CoA + NAD+ <=> Succinyl-CoA + CO2 + NADH + H+ (R08549, EC 1.2.1.105). Catalysed by dihydrolipoyl dehydrogenase: lpd; multifunctional 2-oxoglutarate metabolism enzyme: odhA.
- D-Glutamate <=> D-Glutamine. D-Glutamine + H2O <=> D-Glutamate + Ammonia (R01579, EC 3.5.1.2). Catalysed by glutaminase: glsA1; phosphoribosylformylglycinamidine synthase subunit PurQ / glutaminase: purQ.
- 2-Methylprop-2-enoyl-CoA <=> (S)-3-Hydroxyisobutyryl-CoA. 2-Methylprop-2-enoyl-CoA + H2O <=> (S)-3-Hydroxyisobutyryl-CoA (R04224, EC 4.2.1.17). Catalysed by enoyl-CoA hydratase: echA1.
- (S)-3-Hydroxyisobutyrate <=> (S)-Methylmalonate semialdehyde. (S)-3-Hydroxyisobutyrate + NAD+ <=> (S)-Methylmalonate semialdehyde + NADH + H+ (R05066, EC 1.1.1.31). Catalysed by 3-hydroxyisobutyrate dehydrogenase: mmsB (CETAM_13020).
- (S)-Methylmalonate semialdehyde <=> Methylmalonate. (S)-Methylmalonate semialdehyde + NAD+ + H2O <=> Methylmalonate + NADH + H+ (R03869, EC 1.2.1.3). Catalysed by aldehyde dehydrogenase (NAD+): gabD1, geoB.
- 2-Phenylacetamide <=> Phenylacetic acid. 2-Phenylacetamide + H2O <=> Phenylacetic acid + Ammonia (R02540, EC 3.5.1.4). Catalysed by amidase: nylA (CETAM_12530).
- Benzene-1,2,4-triol <=> 2-Maleylacetate. Benzene-1,2,4-triol + Oxygen <=> 2-Maleylacetate (R03891, EC 1.13.11.37). Catalysed by hydroxyquinol 1,2-dioxygenase: npcC (CETAM_00265).
- Benzene-1,2,4-triol <=> 3-Hydroxy-cis,cis-muconate. Benzene-1,2,4-triol + Oxygen <=> 3-Hydroxy-cis,cis-muconate (R04061, EC 1.13.11.37). Catalysed by hydroxyquinol 1,2-dioxygenase: npcC.
- 2,5-Dihydroxybenzoate <=> Maleylpyruvate. 2,5-Dihydroxybenzoate + Oxygen <=> Maleylpyruvate (R02656, EC 1.13.11.4). Catalysed by gentisate 1,2-dioxygenase: nagI (CETAM_04060).
- Maleylpyruvate <=> 3-Fumarylpyruvate (R03868, EC 5.2.1.4). Catalysed by maleylpyruvate isomerase: CETAM_04050.
- 3-Fumarylpyruvate <=> Fumarate + Pyruvate. 3-Fumarylpyruvate + H2O <=> Fumarate + Pyruvate (R01085, EC 3.7.1.5). Catalysed by acylpyruvate hydrolase: CETAM_04055.
- 4-Hydroxyphenylacetate <=> 3,4-Dihydroxyphenylacetate. 4-Hydroxyphenylacetate + Oxygen + NADH + H+ <=> 3,4-Dihydroxyphenylacetate + NAD+ + H2O (R02698, EC 1.14.14.9). Catalysed by 4-hydroxyphenylacetate 3-monooxygenase: nphA1 (CETAM_00340).
- Mandelonitrile <=> Prunasin. Prunasin + H2O <=> Mandelonitrile + D-Glucose (R02558, EC 3.2.1.21). Catalysed by beta-glucosidase: bglX (CETAM_06020).
- Prunasin <=> Amygdalin. Prunasin + D-Glucose <=> Amygdalin + H2O (R02985, EC 3.2.1.21). Catalysed by beta-glucosidase: bglX.
- Quercetin <=> Isoquercitrin. Isoquercitrin + H2O <=> Quercetin + beta-D-Glucose (R13065, EC 3.2.1.21). Catalysed by beta-glucosidase: bglX.
- Itaconate <=> Itaconyl-CoA. ATP + Itaconate + CoA <=> ADP + Orthophosphate + Itaconyl-CoA (R02404, EC 6.2.1.5). Catalysed by succinyl-CoA synthetase alpha subunit: sucD; succinyl-CoA synthetase beta subunit: sucC.
- D-Fructose 6-phosphate <=> D-Fructose 1,6-bisphosphate. Diphosphate + D-Fructose 6-phosphate <=> Orthophosphate + D-Fructose 1,6-bisphosphate (R00764, EC 2.7.1.90). Catalysed by ATP-dependent phosphofructokinase / diphosphate-dependent phosphofructokinase: pfkA.
- GTP <=> Guanosine 3'-diphosphate 5'-triphosphate. ATP + GTP <=> AMP + Guanosine 3'-diphosphate 5'-triphosphate (R00429, EC 2.7.6.5). Catalysed by GTP diphosphokinase / guanosine-3',5'-bis(diphosphate) 3'-diphosphatase: relA (CETAM_07385).
- Guanosine 3'-diphosphate 5'-triphosphate <=> Guanosine 3',5'-bis(diphosphate). Guanosine 3'-diphosphate 5'-triphosphate + H2O <=> Guanosine 3',5'-bis(diphosphate) + Orthophosphate (R03409, EC 3.6.1.11, 3.6.1.40). Catalysed by exopolyphosphatase / guanosine-5'-triphosphate,3'-diphosphate pyrophosphatase: gppA1 (CETAM_01860), gppA2 (CETAM_04190).
- Guanosine 3',5'-bis(diphosphate) <=> GDP. Guanosine 3',5'-bis(diphosphate) + H2O <=> GDP + Diphosphate (R00336, EC 3.1.7.2). Catalysed by GTP diphosphokinase / guanosine-3',5'-bis(diphosphate) 3'-diphosphatase: relA.
- GDP <=> GTP. GTP + Pyruvate <=> GDP + Phosphoenolpyruvate (R00430, EC 2.7.1.40). Catalysed by pyruvate kinase: pyk1, pyk2.
- GTP <=> 3',5'-Cyclic GMP. GTP <=> 3',5'-Cyclic GMP + Diphosphate (R00434, EC 4.6.1.1). Catalysed by adenylate cyclase: cyaB (CETAM_01625).
- Guanosine <=> Guanine. Guanosine + H2O <=> Guanine + D-Ribose (R01677, EC 3.2.2.1). Catalysed by purine nucleosidase: rihA1 (CETAM_05135).
- Guanine <=> GMP. GMP + Diphosphate <=> Guanine + 5-Phospho-alpha-D-ribose 1-diphosphate (R01229, EC 2.4.2.8). Catalysed by hypoxanthine phosphoribosyltransferase: hpt (CETAM_11645).
- Xanthosine <=> Xanthine. Xanthosine + H2O <=> Xanthine + D-Ribose (R02143, EC 3.2.2.1). Catalysed by purine nucleosidase: rihA1.
- Xanthine <=> Xanthosine 5'-phosphate. Xanthosine 5'-phosphate + Diphosphate <=> Xanthine + 5-Phospho-alpha-D-ribose 1-diphosphate (R02142, EC 2.4.2.8). Catalysed by hypoxanthine phosphoribosyltransferase: hpt.
- Xanthosine 5'-phosphate <=> Xanthosine. Xanthosine 5'-phosphate + H2O <=> Xanthosine + Orthophosphate (R02719, EC 3.1.3.5). Catalysed by 5'-nucleotidase: yhcR; 5'-nucleotidase: nagD.
- Xanthosine <=> Xanthine. Xanthosine + Orthophosphate <=> Xanthine + alpha-D-Ribose 1-phosphate (R02297, EC 2.4.2.1). Catalysed by purine-nucleoside phosphorylase: deoD.
- dGTP <=> dGMP. dGTP + H2O <=> dGMP + Diphosphate (R01855, EC 3.6.1.-). Catalysed by XTP/dITP diphosphohydrolase: CETAM_10850.
- dGTP <=> Deoxyguanosine. dGTP + H2O <=> Deoxyguanosine + Triphosphate (R01856, EC 3.1.5.1). Catalysed by dGTPase: dgt (CETAM_09650).
- Deoxyguanosine <=> dGMP. dGMP + H2O <=> Deoxyguanosine + Orthophosphate (R01968, EC 3.1.3.5). Catalysed by 5'-nucleotidase: yhcR; 5'-nucleotidase: nagD.
- Deoxyguanosine <=> Guanine. Deoxyguanosine + Orthophosphate <=> Guanine + 2-Deoxy-D-ribose 1-phosphate (R01969, EC 2.4.2.1). Catalysed by purine-nucleoside phosphorylase: deoD.
- GTP <=> dGTP. GTP + Formate <=> dGTP + CO2 + H2O (R11633, EC 1.1.98.6). Catalysed by ribonucleoside-triphosphate reductase (formate): nrdD (CETAM_02195).
- Dihydrofolate <=> Folate. Dihydrofolate + NAD+ <=> Folate + NADH + H+ (R02235, EC 1.5.1.3). Catalysed by dihydrofolate reductase: folA.
- Folate <=> Tetrahydrofolate. Tetrahydrofolate + 2 NAD+ <=> Folate + 2 NADH + 2 H+ (R00937, EC 1.5.1.3). Catalysed by dihydrofolate reductase: folA.
- Tetrahydrofolate <=> 10-Formyltetrahydrofolate. 10-Formyltetrahydrofolate + H2O <=> Formate + Tetrahydrofolate (R00944, EC 3.5.1.10). Catalysed by formyltetrahydrofolate deformylase: purU (CETAM_10845).
- Folinic acid <=> 5,10-Methenyltetrahydrofolate. ATP + Folinic acid + H+ <=> ADP + Orthophosphate + 5,10-Methenyltetrahydrofolate (R02301, EC 6.3.3.2). Catalysed by 5-formyltetrahydrofolate cyclo-ligase: CETAM_03850.
- Tetrahydrofolate <=> 10-Formyltetrahydrofolate. L-Methionyl-tRNA + 10-Formyltetrahydrofolate <=> Tetrahydrofolate + N-Formylmethionyl-tRNA (R03940, EC 2.1.2.9). Catalysed by methionyl-tRNA formyltransferase: fmt (CETAM_07100).
- Tetrahydrofolate <=> 5,10-Methenyltetrahydrofolate. 5'-Phosphoribosylglycinamide + 5,10-Methenyltetrahydrofolate + H2O <=> 5'-Phosphoribosyl-N-formylglycinamide + Tetrahydrofolate (R04326, EC 2.1.2.2). Catalysed by phosphoribosylglycinamide formyltransferase 1: purN.
- Folate <=> Tetrahydrofolate. Tetrahydrofolate + 2 NADP+ <=> Folate + 2 NADPH + 2 H+ (R00940, EC 1.5.1.3). Catalysed by dihydrofolate reductase: folA.
- Dihydrofolate <=> Folate. Dihydrofolate + NADP+ <=> Folate + NADPH + H+ (R02236, EC 1.5.1.3). Catalysed by dihydrofolate reductase: folA.
- L-Methionine <=> Methanethiol. O-Acetyl-L-homoserine + Methanethiol <=> L-Methionine + Acetate (R00651, EC 2.5.1.49). Catalysed by O-acetylhomoserine (thiol)-lyase: metZ (CETAM_02865).
- Thiosulfate <=> Sulfite. Thiosulfate + Cyanide ion <=> Sulfite + Thiocyanate (R01931, EC 2.8.1.1). Catalysed by thiosulfate/3-mercaptopyruvate sulfurtransferase: sseA1, sseA2, sseA3.
- Adenylyl sulfate <=> P1,P4-Bis(5'-adenosyl)tetraphosphate. Adenylyl sulfate + ATP <=> Sulfate + P1,P4-Bis(5'-adenosyl)tetraphosphate (R01618, EC 2.7.7.53). Catalysed by ATP adenylyltransferase: CETAM_07475.
- AMP <=> Adenine. AMP + H2O <=> Adenine + D-Ribose 5-phosphate (R00182, EC 3.2.2.4). Catalysed by AMP nucleosidase: amn (CETAM_00775).
- Adenosine <=> Adenine. Adenosine + H2O <=> Adenine + D-Ribose (R01245, EC 3.2.2.1). Catalysed by purine nucleosidase: rihA1.
- Adenosine <=> Adenine. Adenosine + Orthophosphate <=> Adenine + alpha-D-Ribose 1-phosphate (R01561, EC 2.4.2.1). Catalysed by purine-nucleoside phosphorylase: deoD; purine-nucleoside/S-methyl-5'-thioadenosine phosphorylase / adenosine deaminase: yfiH.
- AMP <=> Adenine. AMP + Diphosphate <=> Adenine + 5-Phospho-alpha-D-ribose 1-diphosphate (R00190, EC 2.4.2.7). Catalysed by adenine phosphoribosyltransferase: apt (CETAM_07390).
- P1,P4-Bis(5'-adenosyl)tetraphosphate <=> ADP. ADP + ATP <=> Orthophosphate + P1,P4-Bis(5'-adenosyl)tetraphosphate (R00126, EC 2.7.7.53). Catalysed by ATP adenylyltransferase: CETAM_07475.
- ATP <=> 3',5'-Cyclic AMP. ATP <=> 3',5'-Cyclic AMP + Diphosphate (R00089, EC 4.6.1.1). Catalysed by adenylate cyclase: cyaB.
- dATP <=> dADP. dATP + Pyruvate <=> dADP + Phosphoenolpyruvate (R01138, EC 2.7.1.40). Catalysed by pyruvate kinase: pyk1, pyk2.
- dADP <=> dAMP. ATP + dAMP <=> ADP + dADP (R01547, EC 2.7.4.3). Catalysed by adenylate kinase: adk.
- dAMP <=> Deoxyadenosine. dAMP + H2O <=> Deoxyadenosine + Orthophosphate (R02088, EC 3.1.3.5). Catalysed by 5'-nucleotidase: yhcR; 5'-nucleotidase: nagD.
- Deoxyadenosine <=> Deoxyinosine. Deoxyadenosine + H2O <=> Deoxyinosine + Ammonia (R02556, EC 3.5.4.4). Catalysed by adenosine deaminase: CETAM_02925.
- Deoxyadenosine <=> Adenine. Deoxyadenosine + Orthophosphate <=> Adenine + 2-Deoxy-D-ribose 1-phosphate (R02557, EC 2.4.2.1). Catalysed by purine-nucleoside phosphorylase: deoD.
- ATP <=> dATP. ATP + Formate <=> dATP + CO2 + H2O (R11634, EC 1.1.98.6). Catalysed by ribonucleoside-triphosphate reductase (formate): nrdD.
- Methanesulfonic acid <=> Sulfite. Methanesulfonic acid + Reduced FMN + Oxygen <=> FMN + Sulfite + H2O + Formaldehyde (R10206, EC 1.14.14.34, 1.14.14.5). Catalysed by FMN reductase: CETAM_07310.
- 1-(5'-Phosphoribosyl)-5-amino-4-imidazolecarboxamide <=> 5-Amino-4-imidazolecarboxyamide. 1-(5'-Phosphoribosyl)-5-amino-4-imidazolecarboxamide + Diphosphate <=> 5-Amino-4-imidazolecarboxyamide + 5-Phospho-alpha-D-ribose 1-diphosphate (R04378, EC 2.4.2.7). Catalysed by adenine phosphoribosyltransferase: apt.
- Inosine <=> Hypoxanthine. Inosine + H2O <=> Hypoxanthine + D-Ribose (R01770, EC 3.2.2.1, 3.2.2.2). Catalysed by purine nucleosidase: rihA1; inosine/uridine nucleosidase: rihB (CETAM_11150).
- Hypoxanthine <=> Deoxyinosine. Deoxyinosine + Orthophosphate <=> Hypoxanthine + 2-Deoxy-D-ribose 1-phosphate (R02748, EC 2.4.2.1). Catalysed by purine-nucleoside phosphorylase: deoD.
- IMP <=> Hypoxanthine. IMP + Diphosphate <=> Hypoxanthine + 5-Phospho-alpha-D-ribose 1-diphosphate (R01132, EC 2.4.2.8). Catalysed by hypoxanthine phosphoribosyltransferase: hpt.
- IMP <=> GMP. IMP + Ammonia + NADP+ <=> GMP + NADPH + H+ (R01134, EC 1.7.1.7). Catalysed by GMP reductase: guaB2 (CETAM_11555).
- Dimethylallyl diphosphate <=> tRNA containing 6-isopentenyladenosine. Dimethylallyl diphosphate + tRNA adenine <=> Diphosphate + tRNA containing 6-isopentenyladenosine (R01122, EC 2.5.1.75). Catalysed by tRNA dimethylallyltransferase: miaA (CETAM_07850).
- 3-Methyl-2-oxobutanoic acid <=> L-Valine. L-Valine + Pyruvate <=> 3-Methyl-2-oxobutanoic acid + L-Alanine (R01215, EC 2.6.1.66). Catalysed by alanine-synthesizing transaminase: alaA.
- 2-Oxobutanoate <=> Propanoyl-CoA. 2-Oxobutanoate + CoA <=> Propanoyl-CoA + Formate (R06987, EC 2.3.1.54). Catalysed by formate C-acetyltransferase: pflB2.
- D-Fructose 1-phosphate <=> Glycerone phosphate. D-Fructose 1-phosphate <=> Glycerone phosphate + D-Glyceraldehyde (R02568, EC 4.1.2.13). Catalysed by fructose-bisphosphate aldolase, class I: fda; fructose-bisphosphate aldolase, class II: fba.
- D-Fructose 1-phosphate <=> D-Fructose 1,6-bisphosphate. ATP + D-Fructose 1-phosphate <=> ADP + D-Fructose 1,6-bisphosphate (R13203, EC 2.7.1.56). Catalysed by 1-phosphofructokinase: pfkB (CETAM_07795).
- D-Fructose <=> D-Fructose 1-phosphate. Protein N(pi)-phospho-L-histidine + D-Fructose <=> Protein histidine + D-Fructose 1-phosphate (R03232, EC 2.7.1.202). Catalysed by fructose PTS system EIIBC or EIIC component: fruA (CETAM_07800).
- beta-D-Glucose <=> beta-D-Glucose 6-phosphate. ATP + beta-D-Glucose <=> ADP + beta-D-Glucose 6-phosphate (R01600, EC 2.7.1.2). Catalysed by glucokinase: glkA.
- beta-D-Glucose <=> beta-D-Glucose 6-phosphate. Polyphosphate + beta-D-Glucose <=> Polyphosphate + beta-D-Glucose 6-phosphate (R02187, EC 2.7.1.63). Catalysed by polyphosphate glucokinase: ppgK.
- CTP <=> CMP. CTP + H2O <=> CMP + Diphosphate (R00515, EC 3.6.1.-). Catalysed by nucleoside triphosphate pyrophosphatase: yceF (CETAM_03025).
- CMP <=> Cytidine. CMP + H2O <=> Cytidine + Orthophosphate (R00511, EC 3.1.3.5). Catalysed by 5'-nucleotidase: yhcR; 5'-nucleotidase: nagD.
- Cytidine <=> Uridine. Cytidine + H2O <=> Uridine + Ammonia (R01878, EC 3.5.4.5). Catalysed by cytidine deaminase: cdd (CETAM_08360).
- Uridine <=> Uracil. Uridine + H2O <=> Uracil + D-Ribose (R01080, EC 3.2.2.3). Catalysed by inosine/uridine nucleosidase: rihB.
- CDP <=> CMP. ATP + CMP <=> ADP + CDP (R00512, EC 2.7.4.25). Catalysed by CMP/dCMP kinase: cmk (CETAM_06365).
- dCTP <=> dUTP. dCTP + H2O <=> dUTP + Ammonia (R02325, EC 3.5.4.13). Catalysed by dCTP deaminase: dcd (CETAM_12245).
- dUDP <=> dUMP. ATP + dUMP <=> ADP + dUDP (R02098, EC 2.7.4.9). Catalysed by dTMP kinase: tmk.
- dUTP <=> UTP. UTP + Formate <=> dUTP + CO2 + H2O (R11635, EC 1.1.98.6). Catalysed by ribonucleoside-triphosphate reductase (formate): nrdD.
- CTP <=> dCTP. CTP + Formate <=> dCTP + CO2 + H2O (R11636, EC 1.1.98.6). Catalysed by ribonucleoside-triphosphate reductase (formate): nrdD.
- D-Serine <=> Pyruvate. D-Serine <=> Pyruvate + Ammonia (R00221, EC 4.3.1.18). Catalysed by D-serine dehydratase: dsdA (CETAM_07730).
- L-Serine <=> Dehydroalanine. L-Serine <=> Dehydroalanine + H2O (R00590, EC 4.3.1.17). Catalysed by L-serine dehydratase: sdaB.
- L-Serine <=> 5,10-Methylenetetrahydromethanopterin. L-Serine + 5,6,7,8-Tetrahydromethanopterin <=> 5,10-Methylenetetrahydromethanopterin + Glycine + H2O (R09099, EC 2.1.2.1). Catalysed by glycine hydroxymethyltransferase: glyA1.
- Chitobiose <=> N-Acetyl-D-glucosamine. Chitobiose + H2O <=> 2 N-Acetyl-D-glucosamine (R00022, EC 3.2.1.52). Catalysed by beta-N-acetylhexosaminidase: ybbD (CETAM_12265).
- Uroporphyrinogen I <=> Coproporphyrinogen I. Uroporphyrinogen I <=> Coproporphyrinogen I + 4 CO2 (R04972, EC 4.1.1.37). Catalysed by uroporphyrinogen decarboxylase: hemE.
- Protoporphyrin <=> Magnesium protoporphyrin. ATP + Protoporphyrin + Magnesium cation + H2O <=> ADP + Orthophosphate + Magnesium protoporphyrin + 2 H+ (R03877, EC 6.6.1.1). Catalysed by magnesium chelatase subunit I: CETAM_04570.
- Heme <=> Heme O. Heme + H2O + trans,trans-Farnesyl diphosphate <=> Heme O + Diphosphate (R07411, EC 2.5.1.141). Catalysed by heme o synthase: ctaB (CETAM_06975).
- Heme O <=> Heme A. Heme O + H2O + 2 Acceptor <=> Heme A + 2 Reduced acceptor (R07412, EC 1.17.99.9). Catalysed by heme a synthase: ctaA (CETAM_06965).
- Hydroxyproline <=> L-1-Pyrroline-3-hydroxy-5-carboxylate. Hydroxyproline + NAD+ <=> L-1-Pyrroline-3-hydroxy-5-carboxylate + NADH + H+ (R03291, EC 1.5.1.2). Catalysed by pyrroline-5-carboxylate reductase: proC.
- Hydroxyproline <=> L-1-Pyrroline-3-hydroxy-5-carboxylate. Hydroxyproline + NADP+ <=> L-1-Pyrroline-3-hydroxy-5-carboxylate + NADPH + H+ (R03293, EC 1.5.1.2). Catalysed by pyrroline-5-carboxylate reductase: proC.
- alpha-D-Ribose 1-phosphate <=> D-Ribose 5-phosphate (R01057, EC 5.4.2.2). Catalysed by phosphoglucomutase: pgm.
- UMP <=> UTP. UTP + H2O <=> UMP + Diphosphate (R00662, EC 3.6.1.-). Catalysed by nucleoside triphosphate pyrophosphatase: yceF.
- UMP <=> Uridine. UMP + H2O <=> Uridine + Orthophosphate (R00963, EC 3.1.3.5). Catalysed by 5'-nucleotidase: yhcR; 5'-nucleotidase: nagD.
- UMP <=> Uracil. UMP + Diphosphate <=> Uracil + 5-Phospho-alpha-D-ribose 1-diphosphate (R00966, EC 2.4.2.9). Catalysed by uracil phosphoribosyltransferase: upp (CETAM_02945); pyrimidine operon attenuation protein / uracil phosphoribosyltransferase: pyrR (CETAM_07170).
- Thiamin diphosphate <=> Thiamin monophosphate. Thiamin diphosphate + H2O <=> Thiamin monophosphate + Orthophosphate (R00615, EC 3.6.1.-). Catalysed by ribosome biogenesis GTPase / thiamine phosphate phosphatase: rsgA.
- Thiamin diphosphate <=> Thiamin triphosphate. Thiamin diphosphate + ADP <=> Thiamin triphosphate + AMP (R11319, EC 2.7.4.3). Catalysed by adenylate kinase: adk.
- Inositol 1-phosphate <=> myo-Inositol. Inositol 1-phosphate + H2O <=> myo-Inositol + Orthophosphate (R01185, EC 3.1.3.25). Catalysed by myo-inositol-1(or 4)-monophosphatase: suhB, impA.
- 1-Phosphatidyl-D-myo-inositol <=> Phosphatidyl-myo-inositol monomannoside. GDP-D-mannose + 1-Phosphatidyl-D-myo-inositol <=> GDP + Phosphatidyl-myo-inositol monomannoside (R12038, EC 2.4.1.345). Catalysed by phosphatidyl-myo-inositol alpha-mannosyltransferase: pimA (CETAM_07460).
- Triacylated phosphatidyl-myo-inositol monomannoside <=> Triacylated phosphatidyl-myo-inositol dimannoside. GDP-D-mannose + Triacylated phosphatidyl-myo-inositol monomannoside <=> GDP + Triacylated phosphatidyl-myo-inositol dimannoside (R12041, EC 2.4.1.346). Catalysed by phosphatidyl-myo-inositol dimannoside synthase: pimB1 (CETAM_08865).
- Phosphatidyl-myo-inositol monomannoside <=> Phosphatidyl-myo-inositol dimannoside. GDP-D-mannose + Phosphatidyl-myo-inositol monomannoside <=> GDP + Phosphatidyl-myo-inositol dimannoside (R12040, EC 2.4.1.346). Catalysed by phosphatidyl-myo-inositol dimannoside synthase: pimB1.
- 4-Hydroxybenzoate <=> 3,4-Dihydroxybenzoate. 4-Hydroxybenzoate + Oxygen + NADPH + H+ <=> 3,4-Dihydroxybenzoate + NADP+ + H2O (R01298, EC 1.14.13.2). Catalysed by p-hydroxybenzoate 3-monooxygenase: pobA (CETAM_10305).
- 2-Polyprenyl-6-methoxy-1,4-benzoquinone <=> 2-Polyprenyl-3-methyl-6-methoxy-1,4-benzoquinone. 2-Polyprenyl-6-methoxy-1,4-benzoquinone + S-Adenosyl-L-methionine <=> 2-Polyprenyl-3-methyl-6-methoxy-1,4-benzoquinone + S-Adenosyl-L-homocysteine (R08774). Catalysed by demethylmenaquinone methyltransferase / 2-methoxy-6-polyprenyl-1,4-benzoquinol methylase: ubiE1.
- Links Ubiquinol and Ubiquinone. 2 Ubiquinol + Oxygen + 4 H+ <=> 2 Ubiquinone + 2 H2O + 4 H+ (R11325, EC 7.1.1.7). Catalysed by cytochrome bd ubiquinol oxidase subunit I: cydA (CETAM_11130); cytochrome bd ubiquinol oxidase subunit II: cydB (CETAM_11135).
- meso-2,6-Diaminoheptanedioate <=> UDP-N-acetylmuramoyl-L-alanyl-gamma-D-glutamyl-meso-2,6-diaminopimelate. ATP + UDP-N-acetylmuramoyl-L-alanyl-D-glutamate + meso-2,6-Diaminoheptanedioate <=> ADP + Orthophosphate + UDP-N-acetylmuramoyl-L-alanyl-gamma-D-glutamyl-meso-2,6-diaminopimelate (R02788, EC 6.3.2.13). Catalysed by UDP-N-acetylmuramoyl-L-alanyl-D-glutamate--2,6-diaminopimelate ligase: murE (CETAM_08775).
- UDP-N-acetylmuramoyl-L-alanyl-gamma-D-glutamyl-meso-2,6-diaminopimelate <=> UDP-N-acetylmuramoyl-L-alanyl-D-glutamyl-6-carboxy-L-lysyl-D-alanyl-D-alanine. ATP + UDP-N-acetylmuramoyl-L-alanyl-gamma-D-glutamyl-meso-2,6-diaminopimelate + D-Alanyl-D-alanine <=> ADP + Orthophosphate + UDP-N-acetylmuramoyl-L-alanyl-D-glutamyl-6-carboxy-L-lysyl-D-alanyl-D-alanine (R04617, EC 6.3.2.10). Catalysed by UDP-N-acetylmuramoyl-tripeptide--D-alanyl-D-alanine ligase: murF (CETAM_08770).
- UDP-N-acetylmuramoyl-L-alanyl-D-glutamyl-6-carboxy-L-lysyl-D-alanyl-D-alanine <=> Undecaprenyl-diphospho-N-acetylmuramoyl-L-alanyl-D-glutamyl-meso-2,6-diaminopimeloyl-D-alanyl-D-alanine. UDP-N-acetylmuramoyl-L-alanyl-D-glutamyl-6-carboxy-L-lysyl-D-alanyl-D-alanine + di-trans,poly-cis-Undecaprenyl phosphate <=> UMP + Undecaprenyl-diphospho-N-acetylmuramoyl-L-alanyl-D-glutamyl-meso-2,6-diaminopimeloyl-D-alanyl-D-alanine (R05630, EC 2.7.8.13). Catalysed by phospho-N-acetylmuramoyl-pentapeptide-transferase: mraY (CETAM_08765).
- Undecaprenyl-diphospho-N-acetylmuramoyl-L-alanyl-D-glutamyl-meso-2,6-diaminopimeloyl-D-alanyl-D-alanine <=> Undecaprenyl-diphospho-N-acetylmuramoyl-(N-acetylglucosamine)-L-alanyl-D-glutamyl-meso-2,6-diaminopimeloyl-D-alanyl-D-alanine. Undecaprenyl-diphospho-N-acetylmuramoyl-L-alanyl-D-glutamyl-meso-2,6-diaminopimeloyl-D-alanyl-D-alanine + UDP-N-acetyl-alpha-D-glucosamine <=> Undecaprenyl-diphospho-N-acetylmuramoyl-(N-acetylglucosamine)-L-alanyl-D-glutamyl-meso-2,6-diaminopimeloyl-D-alanyl-D-alanine + UDP (R05032, EC 2.4.1.227). Catalysed by UDP-N-acetylglucosamine--N-acetylmuramyl-(pentapeptide) pyrophosphoryl-undecaprenol N-acetylglucosamine transferase: murG (CETAM_08750).
- Sucrose <=> D-Glucose + D-Fructose. Sucrose + H2O <=> D-Fructose + D-Glucose (R00801, EC 3.2.1.26). Catalysed by beta-fructofuranosidase: scrB (CETAM_05025).
- UDP-glucose <=> alpha,alpha'-Trehalose 6-phosphate. UDP-glucose + alpha-D-Glucose 6-phosphate <=> UDP + alpha,alpha'-Trehalose 6-phosphate (R02737, EC 2.4.1.15). Catalysed by trehalose 6-phosphate synthase: otsA (CETAM_11440).
- alpha,alpha'-Trehalose 6-phosphate <=> alpha,alpha-Trehalose. alpha,alpha'-Trehalose 6-phosphate + H2O <=> alpha,alpha-Trehalose + Orthophosphate (R02778, EC 3.1.3.12). Catalysed by trehalose 6-phosphate phosphatase: otsB (CETAM_11450).
- Cellobiose <=> D-Glucose. Cellobiose + H2O <=> 2 D-Glucose (R00306, EC 3.2.1.21). Catalysed by beta-glucosidase: bglX.
- Cellodextrin <=> Cellobiose. Cellodextrin + (n-2) H2O <=> (n-2) D-Glucose + Cellobiose (R02887, EC 3.2.1.21). Catalysed by beta-glucosidase: bglX.
- beta-D-Glucoside <=> D-Glucose. beta-D-Glucoside + H2O <=> D-Glucose + ROH (R03527, EC 3.2.1.21). Catalysed by beta-glucosidase: bglX.
- D-Glucuronolactone <=> D-Glucarate. D-Glucuronolactone + NAD+ + 2 H2O <=> D-Glucarate + NADH + H+ (R02957, EC 1.2.1.3). Catalysed by aldehyde dehydrogenase (NAD+): gabD1, geoB.
- O-Succinyl-L-homoserine <=> 2-Oxobutanoate. O-Succinyl-L-homoserine + H2O <=> 2-Oxobutanoate + Succinate + Ammonia (R00999, EC 2.5.1.48). Catalysed by cystathionine gamma-synthase: metB.
- O-Succinyl-L-homoserine <=> L-Homocysteine. O-Succinyl-L-homoserine + Hydrogen sulfide <=> L-Homocysteine + Succinate (R01288, EC 2.5.1.48). Catalysed by cystathionine gamma-synthase: metB.
- Toluate <=> cis-1,2-Dihydroxy-4-methylcyclohexa-3,5-diene-1-carboxylate. Toluate + Oxygen + NADPH + H+ <=> cis-1,2-Dihydroxy-4-methylcyclohexa-3,5-diene-1-carboxylate + NADP+ (R05291, EC 1.14.12.-). Catalysed by benzoate/toluate 1,2-dioxygenase subunit alpha: cbdA; benzoate/toluate 1,2-dioxygenase subunit beta: cbdB2; benzoate/toluate 1,2-dioxygenase reductase component: benC.
- cis-1,2-Dihydroxy-4-methylcyclohexa-3,5-diene-1-carboxylate <=> 4-Methylcatechol. cis-1,2-Dihydroxy-4-methylcyclohexa-3,5-diene-1-carboxylate + NADP+ <=> 4-Methylcatechol + CO2 + NADPH + H+ (R05293, EC 1.3.1.67). Catalysed by dihydroxycyclohexadiene carboxylate dehydrogenase: lvr.
- Indole-3-acetaldehyde <=> Indole-3-acetate. Indole-3-acetaldehyde + NAD+ + H2O <=> Indole-3-acetate + NADH + H+ (R02678, EC 1.2.1.3). Catalysed by aldehyde dehydrogenase (NAD+): gabD1, geoB.
- (Indol-3-yl)acetamide <=> Indole-3-acetate. (Indol-3-yl)acetamide + H2O <=> Indole-3-acetate + Ammonia (R03096, EC 3.5.1.4). Catalysed by amidase: nylA.
- Phenylacetyl-CoA <=> Phenylacetic acid. Phenylacetyl-CoA + H2O <=> Phenylacetic acid + CoA (R09840, EC 3.1.2.-). Catalysed by acyl-CoA thioesterase: paaI (CETAM_12895).
- 3-Oxoadipate <=> 2-Maleylacetate. 3-Oxoadipate + NAD+ <=> 2-Maleylacetate + NADH + H+ (R02988, EC 1.3.1.32). Catalysed by maleylacetate reductase: tfdF.
- 3-Oxoadipate <=> 2-Maleylacetate. 3-Oxoadipate + NADP+ <=> 2-Maleylacetate + NADPH + H+ (R02989, EC 1.3.1.32). Catalysed by maleylacetate reductase: tfdF.
- 3-Hydroxyanthranilate <=> Cinnavalininate. 2 3-Hydroxyanthranilate + 4 Oxygen <=> Cinnavalininate + 2 Superoxide + 2 Hydrogen peroxide + 2 H+ (R02670, EC 1.11.1.6). Catalysed by catalase: katA (CETAM_01375), katE (CETAM_09975).
- Nicotinate D-ribonucleotide <=> Nicotinate. Nicotinate D-ribonucleotide + Diphosphate + ADP + Orthophosphate <=> Nicotinate + 5-Phospho-alpha-D-ribose 1-diphosphate + ATP + H2O + H+ (R01724, EC 6.3.4.21). Catalysed by nicotinate phosphoribosyltransferase: pncB1 (CETAM_10900).
- Nicotinate <=> Nicotinamide. Nicotinamide + H2O <=> Nicotinate + Ammonia (R01268, EC 3.5.1.19). Catalysed by nicotinamidase/pyrazinamidase: CETAM_10745.
- Nicotinate D-ribonucleotide <=> Deamino-NAD+. Deamino-NAD+ + H2O <=> AMP + Nicotinate D-ribonucleotide (R03004, EC 3.6.1.22). Catalysed by NAD+ diphosphatase: nudC (CETAM_03340).
- Nicotinate D-ribonucleotide <=> Nicotinate D-ribonucleoside. Nicotinate D-ribonucleotide + H2O <=> Nicotinate D-ribonucleoside + Orthophosphate (R03346, EC 3.1.3.5). Catalysed by 5'-nucleotidase: yhcR; 5'-nucleotidase: nagD.
- Nicotinate D-ribonucleoside <=> Nicotinate. Nicotinate D-ribonucleoside + Orthophosphate <=> Nicotinate + alpha-D-Ribose 1-phosphate + H+ (R02295, EC 2.4.2.1). Catalysed by purine-nucleoside phosphorylase: deoD.
- NAD+ <=> NADP+. ATP + NAD+ <=> ADP + NADP+ (R00104, EC 2.7.1.23). Catalysed by NAD+ kinase: ppnK (CETAM_06290).
- NAD+ <=> Nicotinamide. NAD+ + Histone N6-acetyl-L-lysine + H2O <=> Nicotinamide + Histone-L-lysine + O-Acetyl-ADP-ribose + H+ (R10633, EC 2.3.1.286). Catalysed by NAD-dependent protein deacetylase/lipoamidase: cobB2 (CETAM_00930).
- NAD+ <=> Nicotinamide. NAD+ + Protein N6-acetyl-L-lysine + H2O <=> Nicotinamide + Protein lysine + O-Acetyl-ADP-ribose + H+ (R10634, EC 2.3.1.286). Catalysed by NAD-dependent protein deacetylase/lipoamidase: cobB2.
- dGDP <=> dGTP. dGTP + Pyruvate <=> dGDP + Phosphoenolpyruvate (R01858, EC 2.7.1.40). Catalysed by pyruvate kinase: pyk1, pyk2.
- dGDP <=> dGMP. ATP + dGMP <=> ADP + dGDP (R02090, EC 2.7.4.8). Catalysed by guanylate kinase: gmk.
- dCDP <=> dCMP. ATP + dCMP <=> ADP + dCDP (R01665, EC 2.7.4.25). Catalysed by CMP/dCMP kinase: cmk.
- L-Alanine <=> Pyruvate. L-Alanine + NAD+ + H2O <=> Pyruvate + Ammonia + NADH + H+ (R00396, EC 1.4.1.1). Catalysed by alanine dehydrogenase: ald (CETAM_10525).
- L-Alanine <=> D-Alanine (R00401, EC 5.1.1.1). Catalysed by alanine racemase: alr (CETAM_02580).
- (1R,6S)-1,6-Dihydroxycyclohexa-2,4-diene-1-carboxylate <=> Benzoate. Benzoate + NADPH + H+ + Oxygen <=> (1R,6S)-1,6-Dihydroxycyclohexa-2,4-diene-1-carboxylate + NADP+ (R05622, EC 1.14.12.10). Catalysed by benzoate/toluate 1,2-dioxygenase subunit alpha: cbdA; benzoate/toluate 1,2-dioxygenase subunit beta: cbdB2; benzoate/toluate 1,2-dioxygenase reductase component: benC.
- 4-Guanidinobutanamide <=> 4-Guanidinobutanoate. 4-Guanidinobutanamide + H2O <=> 4-Guanidinobutanoate + Ammonia (R03180, EC 3.5.1.4). Catalysed by amidase: nylA.
- Indole <=> L-Tryptophan. L-Serine + Indole <=> L-Tryptophan + H2O (R00674, EC 4.2.1.20). Catalysed by tryptophan synthase alpha chain: trpA; tryptophan synthase beta chain: trpB1, trpB2.
- Pyridoxamine phosphate <=> Pyridoxamine. ATP + Pyridoxamine <=> ADP + Pyridoxamine phosphate (R02493, EC 2.7.1.35). Catalysed by pyridoxine kinase: pdxY.
- D-Gluconic acid <=> 6-Phospho-D-gluconate. ATP + D-Gluconic acid <=> ADP + 6-Phospho-D-gluconate (R01737, EC 2.7.1.12). Catalysed by gluconokinase: gntK (CETAM_10740); gluconokinase: xylB1 (CETAM_00290).
- O-Phospho-L-serine <=> L-Cysteine. O-Phospho-L-serine + Hydrogen sulfide <=> L-Cysteine + Orthophosphate (R07274, EC 2.5.1.47). Catalysed by cysteine synthase: cysK1.
- 3-Hydroxy-9,10-secoandrosta-1,3,5(10)-triene-9,17-dione <=> 3,4-Dihydroxy-9,10-secoandrosta-1,3,5(10)-triene-9,17-dione. 3-Hydroxy-9,10-secoandrosta-1,3,5(10)-triene-9,17-dione + Reduced FMN + Oxygen <=> 3,4-Dihydroxy-9,10-secoandrosta-1,3,5(10)-triene-9,17-dione + FMN + H2O (R09819, EC 1.14.14.12). Catalysed by 3-hydroxy-9,10-secoandrosta-1,3,5(10)-triene-9,17-dione monooxygenase: hsaA4 (CETAM_13240).
- Thymine <=> Thymidine. Thymidine + Orthophosphate <=> Thymine + 2-Deoxy-D-ribose 1-phosphate (R01570, EC 2.4.2.4). Catalysed by thymidine phosphorylase: pdp (CETAM_08355).
- dTTP <=> dTMP. dTTP + H2O <=> dTMP + Diphosphate (R11323, EC 3.6.1.-). Catalysed by nucleoside triphosphate pyrophosphatase: yceF.
- Thymidine <=> dTMP. dTMP + H2O <=> Thymidine + Orthophosphate (R01569, EC 3.1.3.5). Catalysed by 5'-nucleotidase: yhcR; 5'-nucleotidase: nagD.
- Biotin <=> Biotinyl-5'-AMP. ATP + Biotin <=> Diphosphate + Biotinyl-5'-AMP (R01074, EC 6.3.4.15). Catalysed by BirA family transcriptional regulator, biotin operon repressor / biotin---[acetyl-CoA-carboxylase] ligase: birA (CETAM_03045).
